Amino sugar and nucleotide sugar metabolism in an organism or community that the file does not name
Subsystem of Lactobacillus_SEED_model (itsamit/BovineGut), a genome-scale metabolic model of an organism or community that the file does not name. It holds 14 reactions and 15 genes.
The model file names no subsystems; reactions are grouped by the subsystem or pathway that their identifiers have in BiGG, VMH, KEGG or MetaCyc, so a group may be only a fragment of its pathway.

1. CDP-3,6-dideoxy-D-glucose 2-epimerase (rxn02975_c0), EC 5.1.3.10
   CDPparatose <-> CDPtyvelose  (cytosol_0)
   Genes: fig|6666666.1104740.peg.2025

2. N-Acetyl-D-glucosamine-6-phosphate amidohydrolase (rxn01484_c0), EC 3.5.1.25
   H2O + N-Acetyl-D-glucosamine 6-phosphate <-> Acetate + D-Glucosamine phosphate  (cytosol_0)
   Genes: fig|6666666.1104740.peg.483

3. D glucosamine 6 phosphate aminohydrolase ketol isomerizing (rxn00552_c0), EC 3.5.99.6
   H2O + D-Glucosamine phosphate -> NH3 + D-fructose-6-phosphate  (cytosol_0)
   Genes: fig|6666666.1104740.peg.1533 Closed in the default model.

4. D-Glucosamine 1-phosphate 1,6-phosphomutase (rxn01485_c0), EC 5.4.2.10
   D-Glucosamine1-phosphate <-> D-Glucosamine phosphate  (cytosol_0)
   Genes: fig|6666666.1104740.peg.989 or fig|6666666.1104740.peg.2071

5. UTP:alpha-D-xylose-1-phosphate uridylyltransferase (rxn01074_c0), EC 2.7.7.11
   UTP + alpha-D-Xylose 1-phosphate <-> PPi + H+ + UDP-xylose  (cytosol_0)
   Genes: fig|6666666.1104740.peg.1672 or fig|6666666.1104740.peg.1673

6. UDP-N-acetylmuramate:NADP+ oxidoreductase (rxn02285_c0), EC 1.1.1.158, 1.3.1.98
   NADP + UDP-MurNAc <-> NADPH + H+ + UDP-N-acetylglucosamine enolpyruvate  (cytosol_0)
   Genes: fig|6666666.1104740.peg.2021

7. Phosphoenolpyruvate UDP N acetyl D glucosamine 1 carboxyvinyl transferase (rxn00461_c0), EC 2.5.1.7
   UDP-N-acetylglucosamine + Phosphoenolpyruvate <-> Phosphate + UDP-N-acetylglucosamine enolpyruvate  (cytosol_0)
   Genes: fig|6666666.1104740.peg.1210 or fig|6666666.1104740.peg.248

8. Acetyl-CoA:D-glucosamine-1-phosphate N-acetyltransferase (rxn03638_c0), EC 2.3.1.157
   Acetyl-CoA + D-Glucosamine1-phosphate -> CoA + H+ + N-Acetyl-D-glucosamine1-phosphate  (cytosol_0)
   Genes: (fig|6666666.1104740.peg.2125) and (fig|6666666.1104740.peg.2125)

9. UTP:N-acetyl-alpha-D-glucosamine-1-phosphate uridylyltransferase (rxn00293_c0), EC 2.7.7.23
   UTP + N-Acetyl-D-glucosamine1-phosphate <-> PPi + UDP-N-acetylglucosamine  (cytosol_0)
   Genes: ((fig|6666666.1104740.peg.2125) and (fig|6666666.1104740.peg.2125)) or fig|6666666.1104740.peg.982

10. UDP-N-acetyl-D-glucosamine 2-epimerase (rxn00292_c0), EC 3.2.1.183, 5.1.3.14
   H2O + UDP-N-acetylglucosamine -> UDP + N-Acetyl-D-mannosamine  (cytosol_0)
   Genes: fig|6666666.1104740.peg.2025

11. ATP:N-acyl-D-mannosamine 6-phosphotransferase (rxn01951_c0), EC 2.7.1.60
   ATP + N-Acetyl-D-mannosamine <-> ADP + H+ + N-Acetylmannosamine 6-phosphate  (cytosol_0)
   Genes: fig|6666666.1104740.peg.376

12. UDP-N-acetyl-D-glucosamine 4-epimerase (rxn00295_c0), EC 5.1.3.2, 5.1.3.7
   UDP-N-acetylglucosamine <-> UDP-N-acetyl-D-galactosamine  (cytosol_0)
   Genes: fig|6666666.1104740.peg.4

13. UDP-N-acetyl-D-glucosamine 2-epimerase (rxn00297_c0), EC 5.1.3.14
   UDP-N-acetylglucosamine <-> UDP-N-acetyl-D-mannosamine  (cytosol_0)
   Genes: fig|6666666.1104740.peg.2025

14. ATP:D-galacturonate 1-phosphotransferase (rxn01455_c0), EC 2.7.1.44
   ATP + D-Galacturonate <-> ADP + H+ + D-Galacturonate 1-phosphate  (cytosol_0)
   Genes: fig|6666666.1104740.peg.850